Pathway: Histidine metabolism - Xanthomonas citri pv. citri mf20
KEGG pathway xcf00340
Organism: Xanthomonas citri pv. citri mf20 (Prokaryotes > Bacteria > other Gammaproteobacteria > Xanthomonas)
Genes are placed on KEGG's reference pathway by orthology. The organism may not use every step.
Class: Metabolism > Amino acid metabolism

Histidine biosynthesis, PRPP => histidine (module M00026, complete in this genome):
1) 5-Phospho-alpha-D-ribose 1-diphosphate <=> 1-(5-Phospho-D-ribosyl)-ATP. 1-(5-Phospho-D-ribosyl)-ATP + Diphosphate <=> ATP + 5-Phospho-alpha-D-ribose 1-diphosphate (R01071, EC 2.4.2.17). Catalysed by ATP phosphoribosyltransferase: J172_01975.
2) 1-(5-Phospho-D-ribosyl)-ATP => Phosphoribosyl-AMP. 1-(5-Phospho-D-ribosyl)-ATP + H2O <=> Phosphoribosyl-AMP + Diphosphate (R04035, EC 3.6.1.31). Catalysed by phosphoribosyl-AMP cyclohydrolase / phosphoribosyl-ATP pyrophosphohydrolase: J172_01982.
3) Phosphoribosyl-AMP => 5-(5-Phospho-D-ribosylaminoformimino)-1-(5-phosphoribosyl)-imidazole-4-carboxamide. Phosphoribosyl-AMP + H2O <=> 5-(5-Phospho-D-ribosylaminoformimino)-1-(5-phosphoribosyl)-imidazole-4-carboxamide (R04037, EC 3.5.4.19). Catalysed by phosphoribosyl-AMP cyclohydrolase / phosphoribosyl-ATP pyrophosphohydrolase: J172_01982.
4) 5-(5-Phospho-D-ribosylaminoformimino)-1-(5-phosphoribosyl)-imidazole-4-carboxamide <=> N-(5'-Phospho-D-1'-ribulosylformimino)-5-amino-1-(5''-phospho-D-ribosyl)-4-imidazolecarboxamide (R04640, EC 5.3.1.16). Catalysed by phosphoribosylformimino-5-aminoimidazole carboxamide ribotide isomerase: J172_01980.
5) N-(5'-Phospho-D-1'-ribulosylformimino)-5-amino-1-(5''-phospho-D-ribosyl)-4-imidazolecarboxamide => D-erythro-1-(Imidazol-4-yl)glycerol 3-phosphate. N-(5'-Phospho-D-1'-ribulosylformimino)-5-amino-1-(5''-phospho-D-ribosyl)-4-imidazolecarboxamide + L-Glutamine <=> D-erythro-1-(Imidazol-4-yl)glycerol 3-phosphate + 1-(5'-Phosphoribosyl)-5-amino-4-imidazolecarboxamide + L-Glutamate (R04558, EC 4.3.2.10). Catalysed by imidazole glycerol-phosphate synthase subunit HisF: J172_01981; imidazole glycerol-phosphate synthase subunit HisH: J172_01979.
6) D-erythro-1-(Imidazol-4-yl)glycerol 3-phosphate => 3-(Imidazol-4-yl)-2-oxopropyl phosphate. D-erythro-1-(Imidazol-4-yl)glycerol 3-phosphate <=> 3-(Imidazol-4-yl)-2-oxopropyl phosphate + H2O (R03457, EC 4.2.1.19). Catalysed by imidazoleglycerol-phosphate dehydratase / histidinol-phosphatase: J172_01978.
7) 3-(Imidazol-4-yl)-2-oxopropyl phosphate <=> L-Histidinol phosphate. L-Histidinol phosphate + 2-Oxoglutarate <=> 3-(Imidazol-4-yl)-2-oxopropyl phosphate + L-Glutamate (R03243, EC 2.6.1.9). Catalysed by histidinol-phosphate aminotransferase: J172_01977, J172_01771, J172_03598.
8) L-Histidinol phosphate => L-Histidinol. L-Histidinol phosphate + H2O <=> L-Histidinol + Orthophosphate (R03013, EC 3.1.3.15). Catalysed by imidazoleglycerol-phosphate dehydratase / histidinol-phosphatase: J172_01978.
9) L-Histidinol => L-Histidinal. L-Histidinol + NAD+ <=> L-Histidinal + NADH + H+ (R03012, EC 1.1.1.23). Catalysed by histidinol dehydrogenase: J172_01976.
10) L-Histidinal => L-Histidine. L-Histidinal + H2O + NAD+ <=> L-Histidine + NADH + H+ (R01163, EC 1.1.1.23). Catalysed by histidinol dehydrogenase: J172_01976.

Histidine degradation, histidine => N-formiminoglutamate => glutamate (module M00045, complete in this genome):
1) L-Histidine => Urocanate. L-Histidine <=> Urocanate + Ammonia (R01168, EC 4.3.1.3). Catalysed by histidine ammonia-lyase: J172_01781.
2) Urocanate => 4-Imidazolone-5-propanoate. 4-Imidazolone-5-propanoate <=> Urocanate + H2O (R02914, EC 4.2.1.49). Catalysed by urocanate hydratase: J172_01779.
3) 4-Imidazolone-5-propanoate => N-Formimino-L-glutamate. 4-Imidazolone-5-propanoate + H2O <=> N-Formimino-L-glutamate (R02288, EC 3.5.2.7). Catalysed by imidazolonepropionase: J172_01782.
4) N-Formimino-L-glutamate => N-Formyl-L-glutamate. N-Formimino-L-glutamate + H2O <=> N-Formyl-L-glutamate + Ammonia (R02286, EC 3.5.3.13). Catalysed by formimidoylglutamate deiminase: J172_01783.
5) N-Formyl-L-glutamate => L-Glutamate. N-Formyl-L-glutamate + H2O <=> Formate + L-Glutamate (R00525, EC 3.5.1.68). Catalysed by N-formylglutamate deformylase: J172_01780.

Further reactions:
  L-Histidine => Hercynine. L-Histidine + 3 S-Adenosyl-L-methionine + H+ <=> Hercynine + 3 S-Adenosyl-L-homocysteine (R01169, EC 2.1.1.44). Catalysed by L-histidine Nalpha-methyltransferase: J172_00293.
  Imidazole-4-acetaldehyde => Imidazole-4-acetate. Imidazole-4-acetaldehyde + NAD+ + H2O <=> Imidazole-4-acetate + NADH + H+ (R04065, EC 1.2.1.3). Catalysed by aldehyde dehydrogenase (NAD+): J172_04410, J172_01000.
  N-Methylhistamine => Methylimidazole acetaldehyde. N-Methylhistamine + H2O + Oxygen <=> Methylimidazole acetaldehyde + Ammonia + Hydrogen peroxide (R04674, EC 1.4.3.4). Catalysed by monoamine oxidase: J172_03601.

Compounds on the reference map, across all species:
L-Glutamate; 2-Oxoglutarate; L-Aspartate; 5-Phospho-alpha-D-ribose 1-diphosphate; L-Histidine; Carnosine; Histamine; N-Formimino-L-glutamate; Urocanate; L-Histidinol; N-Formyl-L-aspartate; N-Formyl-L-glutamate; L-Histidinol phosphate; N(pi)-Methyl-L-histidine; beta-Alanyl-N(pi)-methyl-L-histidine; 3-(Imidazol-4-yl)-2-oxopropyl phosphate; L-Histidinal; 1-(5-Phospho-D-ribosyl)-ATP; Phosphoribosyl-AMP; Imidazole-4-acetate; Imidazol-5-yl-pyruvate; N-Formimino-L-aspartate; 4-Imidazolone-5-propanoate; 1-(5-Phosphoribosyl)imidazole-4-acetate; D-erythro-1-(Imidazol-4-yl)glycerol 3-phosphate; 1-(5'-Phosphoribosyl)-5-amino-4-imidazolecarboxamide; 5-(5-Phospho-D-ribosylaminoformimino)-1-(5-phosphoribosyl)-imidazole-4-carboxamide; N-(5'-Phospho-D-1'-ribulosylformimino)-5-amino-1-(5''-phospho-D-ribosyl)-4-imidazolecarboxamide; N-Methylhistamine; Imidazole-4-acetaldehyde; (1-Ribosylimidazole)-4-acetate; 4-Imidazolone-5-acetate; 4-(beta-Acetylaminoethyl)imidazole; Hydantoin-5-propionate; Imidazole lactate; Ergothioneine; Thiourocanic acid; 4-Oxoglutaramate; Hercynine; Methylimidazole acetaldehyde; Methylimidazoleacetic acid; N-Carbamyl-L-glutamate; Isoglutamine; Formylisoglutamine; Dihydrourocanate; S-(Hercyn-2-yl)-L-cysteine S-oxide; gamma-L-Glutamyl-S-(hercyn-2-yl)-L-cysteine S-oxide

Modules complete in this genome:
  Histidine biosynthesis, PRPP => histidine (M00026)
  Histidine degradation, histidine => N-formiminoglutamate => glutamate (M00045)

Related pathways:
  Pentose phosphate pathway; Purine metabolism; Alanine, aspartate and glutamate metabolism
